Thiamine metabolism in Lentilactobacillus buchneri ATCC 11577
Subsystem of Lactobacillus buchneri ATCC 11577 (Tjmoutinho/Lactobacillus), a genome-scale metabolic model of Lentilactobacillus buchneri ATCC 11577. It holds 6 reactions and 7 genes.
The model file names no subsystems; reactions are grouped by the subsystem or pathway that their identifiers have in BiGG, VMH, KEGG or MetaCyc, so a group may be only a fragment of its pathway.

1. ATP:4-amino-5-hydroxymethyl-2-methylpyrimidine 5-phosphotransferase (rxn02484_c), EC 2.7.1.49
   ATP + Toxopyrimidine <=> ADP + H+ + 4-Amino-5-phosphomethyl-2-methylpyrimidine  (cytosol)
   Genes: 525318_._3_._peg_._1497 or 525318_._3_._peg_._323

2. ATP:4-amino-2-methyl-5-phosphomethylpyrimidine phosphotransferase (rxn03108_c), EC 2.7.4.7
   ATP + H+ + 4-Amino-5-phosphomethyl-2-methylpyrimidine <=> ADP + 4-Amino-2-methyl-5-diphosphomethylpyrimidine  (cytosol)
   Genes: 525318_._3_._peg_._1497 or 525318_._3_._peg_._323

3. 2-methyl-4-amino-5-hydroxymethylpyrimidine-diphosphate:4-methyl-5-(2-phosphoethyl)-thiazole 2-methyl-4-aminopyridine-5-methenyltransferase (rxn02305_c), EC 2.5.1.3
   4-Methyl-5--2-phosphoethyl-thiazole + 4-Amino-2-methyl-5-diphosphomethylpyrimidine <=> PPi + Thiamine phosphate  (cytosol)
   Genes: 525318_._3_._peg_._1090 or 525318_._3_._peg_._324

4. ATP:thiamin-phosphate phosphotransferase (rxn00438_c), EC 2.7.4.16
   ATP + H+ + Thiamine phosphate <=> ADP + TPP  (cytosol)
   Genes: 525318_._3_._peg_._2106

5. ATP:thiamine diphosphotransferase (rxn00440_c), EC 2.7.6.2
   ATP + Thiamin <=> AMP + TPP + H+  (cytosol)
   Genes: 525318_._3_._peg_._2226

6. ATP:4-methyl-5-(2-hydroxyethyl)-thiazole 2-phosphotransferase (rxn03075_c), EC 2.7.1.50
   ATP + 4-Methyl-5--2-hydroxyethyl-thiazole <=> ADP + H+ + 4-Methyl-5--2-phosphoethyl-thiazole  (cytosol)
   Genes: 525318_._3_._peg_._322

Genes: 525318_._3_._peg_._1090, 525318_._3_._peg_._324, 525318_._3_._peg_._1497, 525318_._3_._peg_._323, 525318_._3_._peg_._2226, 525318_._3_._peg_._322, 525318_._3_._peg_._2106